One subsystem of SRR22360816_bin.25 (ParkinsonLab/Chicken_microbiome), a genome-scale metabolic model of an organism or community that the file does not name: 4 reactions and 1 gene.

1. Ethanol:NADP+ oxidoreductase, EC 1.1.1.2
   NADP + Ethanol <-> H+ + NADPH + Acetaldehyde  (cytosol)
   Genes: k141_96311_1822_689

2. Glycerol:NADP+ oxidoreductase, EC 1.1.1.2
   NADP + Glycerol <-> H+ + NADPH + D-Glyceraldehyde  (cytosol)

3. indole-3-ethanol:NADP+ oxidoreductase, EC 1.1.1.2
   NADP + Tryptophol <-> H+ + NADPH + Indoleacetaldehyde  (cytosol)
   Genes: k141_96311_1822_689

4. 6-Hydroxyhexanoate:NADP+ oxidoreductase, EC 1.1.1.2
   NADP + 6-Hydroxyhexanoate <-> H+ + NADPH + 6-Oxohexanoate  (cytosol)
   Genes: k141_96311_1822_689

Subsystem: erythritol biosynthesis I